Lysine degradation in Psychrobacter sp.
Subsystem of Psychrobacter_sp__A19_bc63__testmultiplegenomes_RAST_fbamodel_SEED_model (TheMEMOLab/SalmonMicrobialGenomeAtlas_SMGA), a genome-scale metabolic model of Psychrobacter sp.. It holds 4 reactions and 3 genes.
The model file names no subsystems; reactions are grouped by the subsystem or pathway that their identifiers have in BiGG, VMH, KEGG or MetaCyc, so a group may be only a fragment of its pathway.

1. L-lysine,NADPH:oxygen oxidoreductase (6-hydroxylating), EC 1.14.13.59
   NADPH + O2 + L-Lysine => H2O + NADP + N6-Hydroxy-L-lysine  (cytosol_0)
   Genes: Psychrobacter_sp._A19_bc63__testmultiplegenomes.RAST.CDS.1301

2. Acetyl-CoA:N6-hydroxy-L-lysine 6-acetyltransferase, EC 2.3.1.102
   Acetyl-CoA + N6-Hydroxy-L-lysine => CoA + N6-Acetyl-N6-hydroxylysine  (cytosol_0)
   Genes: Psychrobacter_sp._A19_bc63__testmultiplegenomes.RAST.CDS.1302

3. 6-Amino-2-oxohexanoate cyclation
   2-Oxo-6-aminocaproate => H2O + H+ + delta1-Piperideine-2-carboxylate  (cytosol_0)
   Genes: unknown gene

4. L-Lysine 2,3-aminomutase, EC 5.4.3.2
   L-Lysine <=> L-beta-Lysine  (cytosol_0)
   Genes: Psychrobacter_sp._A19_bc63__testmultiplegenomes.RAST.CDS.2648

Genes: Psychrobacter_sp._A19_bc63__testmultiplegenomes.RAST.CDS.1301, Psychrobacter_sp._A19_bc63__testmultiplegenomes.RAST.CDS.2648, Psychrobacter_sp._A19_bc63__testmultiplegenomes.RAST.CDS.1302